Pyruvate metabolism in Pseudomonas putida KT2440
Subsystem of IJN1463EXP_duplicated (brsynth/damn_library), a genome-scale metabolic model of Pseudomonas putida KT2440. It holds 11 reactions and 12 genes.
The model file names no subsystems; reactions are grouped by the subsystem or pathway that their identifiers have in BiGG, VMH, KEGG or MetaCyc, so a group may be only a fragment of its pathway.

1. Acetyl-CoA synthetase, EC 6.2.1.1
   Acetate + ATP + CoA => Acetyl-CoA + AMP + Diphosphate  (cytosol)
   Genes: acsA-I or acsA-II or aacs
   Rhea 23179, 23178; KEGG R00235; MetaNetX MNXR95413

2. Phosphotransacetylase, EC 2.3.1.8
   Acetyl-CoA + Phosphate => Acetyl phosphate + CoA  (cytosol)
   Genes: pta
   Rhea 19521, 19523; KEGG R00230; MetaNetX MNXR103319

3. Phosphotransacetylase, EC 2.3.1.8
   Acetyl phosphate + CoA => Acetyl-CoA + Phosphate  (cytosol)

4. Acetaldehyde dehydrogenase (acetylating), EC 1.2.1.10
   Acetyl-CoA + H+ + NADH => Acetaldehyde + CoA + NAD+  (cytosol)

5. Acetaldehyde dehydrogenase (acetylating), EC 1.2.1.10
   Acetaldehyde + CoA + NAD+ => Acetyl-CoA + H+ + NADH  (cytosol)
   Genes: pWW0_093
   Rhea 23290, 23291; KEGG R00228; MetaNetX MNXR95210

6. Alcohol dehydrogenase (ethanol), EC 1.1.1.1, 1.1.1.71
   Acetaldehyde + H+ + NADH => Ethanol + NAD+  (cytosol)

7. Alcohol dehydrogenase (ethanol), EC 1.1.1.71, 1.1.1.1
   Ethanol + NAD+ => Acetaldehyde + H+ + NADH  (cytosol)
   Genes: adhP or frmA
   Rhea 25292, 25290; KEGG R00754; MetaNetX MNXR95725

8. (S)-Malate:(acceptor) oxidoreductase, EC 1.1.5.4
   FAD + L-Malate => FADH2 + Oxaloacetate  (cytosol)
   Genes: mqo-I or mqo-II or mqo-III
   Rhea 31291, 31292; KEGG R01257; MetaNetX MNXR97508

9. Oxaloacetate decarboxylase, EC 4.1.1.3, 1.1.1.38, 1.1.1.40
   H+ + Oxaloacetate => CO2 + Pyruvate  (cytosol)
   Genes: eda
   Rhea 15641, 15642; KEGG R00217; MetaNetX MNXR102097

10. D-lactate dehydrogenase, EC 1.1.1.28
   H+ + NADH + Pyruvate => D-Lactate + NAD+  (cytosol)

11. D-lactate dehydrogenase, EC 1.1.1.28
   D-Lactate + NAD+ => H+ + NADH + Pyruvate  (cytosol)
   Genes: ldhA
   Rhea 16370, 16371; KEGG R00704; MetaNetX MNXR101037

Genes: acsA-I, acsA-II, aacs, ldhA, eda, pta, mqo-I, mqo-II, mqo-III, pWW0_093, adhP, frmA